Reactions with no subsystem in Pseudomonas aeruginosa PAO1 (part 1 of 3)
Subsystem of Pseudomonas aeruginosa PAO1 (ModelSEED/ProjectNotebooks), a genome-scale metabolic model of Pseudomonas aeruginosa PAO1. It holds 387 reactions and 292 genes.

- L-Serine + Homocysteine <-> H2O + Cystathionine in the cytosol. L-Serine hydro-lyase (adding homocysteine) (EC 4.2.1.22), encoded by peg_400.
- NG,NG-Dimethyl-L-arginine + H2O -> Citrulline + (CH3)2NH in the cytosol. NG,NG-Dimethyl-L-arginine dimethylamidohydrolase (EC 3.5.3.18), encoded by peg_1196.
- D-mannose-6-phosphate <-> D-fructose-6-phosphate in the cytosol. D-Mannose-6-phosphate ketol-isomerase (EC 5.3.1.8), encoded by peg_3551.
- D-glucose-6-phosphate <-> D-fructose-6-phosphate in the cytosol. D-Glucose-6-phosphate ketol-isomerase (EC 5.3.1.9), encoded by peg_4730.
- ATP + D-Fructose <-> ADP + D-fructose-6-phosphate in the cytosol. ATP:D-fructose 6-phosphotransferase (EC 2.7.1.1, 2.7.1.4), encoded by peg_2344.
- H2O + 2-Acyl-sn-glycero-3-phosphoglycerol octadecanoyl <-> ocdca_C18H35O2 + Glycerophosphoglycerol + H+ in the cytosol. Lysophospholipase L2 (2-acylglycerophosphoglycerol, n-C18:0), encoded by peg_3301 or peg_309.
- 1-Acyl-sn-glycero-3-phosphoglycerol octadecanoyl + H2O <-> ocdca_C18H35O2 + Glycerophosphoglycerol + H+ in the cytosol. Lysophospholipase L1 (2-acylglycerophosphoglycerol, n-C18:0) (periplasm), encoded by peg_3301 or peg_309.
- H2O + 2-Acyl-sn-glycero-3-phosphoglycerol octadec-11-enoyl <-> Glycerophosphoglycerol + H+ + octadecenoate in the cytosol. Lysophospholipase L2 (2-acylglycerophosphoglycerol, n-C18:1) (EC 3.1.1.5), encoded by peg_3301 or peg_309.
- H2O + 2-Acyl-sn-glycero-3-phosphoglycerol octadecanoyl <-> ocdca + Glycerophosphoglycerol + H+ in the cytosol. Lysophospholipase L2 (2-acylglycerophosphoglycerol, n-C18:0) (EC 3.1.1.5), encoded by peg_3301 or peg_309.
- 2-octadecanoyl-sn-glycerol 3-phosphate + H2O <-> ocdca + Glycerol-3-phosphate + H+ in the cytosol. Lysophospholipase L2 (2-acylglycerophosphotidate, n-C18:0) (EC 3.1.1.5), encoded by peg_3301 or peg_309.
- 2-octadecanoyl-sn-glycerol 3-phosphate + H2O <-> ocdca_C18H35O2 + Glycerol-3-phosphate + H+ in the cytosol. Lysophospholipase L2 (2-acylglycerophosphotidate, n-C18:0), encoded by peg_3301 or peg_309.
- 1-octadecanoyl-sn-glycerol 3-phosphate + H2O <-> ocdca_C18H35O2 + Glycerol-3-phosphate + H+ in the cytosol. Lysophospholipase L1 (2-acylglycerophosphotidate, n-C18:0) (periplasm), encoded by peg_3301 or peg_309.
- 1-tetradecanoyl-sn-glycerol 3-phosphate + H2O <-> Glycerol-3-phosphate + H+ + Myristic acid in the cytosol. Lysophospholipase L1 (2-acylglycerophosphotidate, n-C14:0) (periplasm) (EC 3.1.1.5), encoded by peg_3301 or peg_309.
- 1-dodecanoyl-sn-glycerol 3-phosphate + H2O <-> ddca + Glycerol-3-phosphate + H+ in the cytosol. Lysophospholipase L1 (2-acylglycerophosphotidate, n-C12:0) (periplasm) (EC 3.1.1.5), encoded by peg_3301 or peg_309.
- 1-hexadecanoyl-sn-glycerol 3-phosphate + H2O <-> Palmitate + Glycerol-3-phosphate + H+ in the cytosol. Lysophospholipase L1 (2-acylglycerophosphotidate, n-C16:0) (periplasm) (EC 3.1.1.5), encoded by peg_3301 or peg_309.
- H2O + 1-tetradec-7-enoyl-sn-glycerol 3-phosphate <-> Glycerol-3-phosphate + tetradecenoate + H+ in the cytosol. Lysophospholipase L1 (2-acylglycerophosphotidate, n-C14:1) (periplasm) (EC 3.1.1.5), encoded by peg_3301 or peg_309.
- Glycerol-3-phosphate + CDP-1,2-diisoheptadecanoylglycerol <-> CMP + Diisoheptadecanoylphosphatidylglycerophosphate in the cytosol. isoheptadecanoyl-CDPdiacylglycerol:sn-glycerol-3-phosphate 3-phosphatidyltransferase (EC 2.7.8.5), encoded by peg_2584 or peg_2541.
- Diisoheptadecanoylphosphatidylglycerophosphate + H2O -> Diisoheptadecanoylphosphatidylglycerol + H+ + Phosphate in the cytosol. isoheptadecanoyl-Phosphatidylglycerophosphate phosphohydrolase (EC 3.1.3.27), encoded by peg_4049.
- 2 Diisoheptadecanoylphosphatidylglycerol <-> Isoheptadecanoylcardiolipin (B. subtilis) + Glycerol in the cytosol. isoheptadecanoyl-cardiolipin synthase, encoded by peg_2155 or peg_5307 or peg_5391.
- 2 Diisohexadecanoylphosphatidylglycerol <-> Glycerol + Isohexadecanoylcardiolipin (B. subtilis) in the cytosol. isohexadecanoyl-cardiolipin synthase, encoded by peg_2155 or peg_5307 or peg_5391.
- 2 Dianteisopentadecanoylphosphatidylglycerol <-> Anteisopentadecanoylcardiolipin (B. subtilis) + Glycerol in the cytosol. anteisopentadecanoyl-cardiolipin synthase, encoded by peg_2155 or peg_5307 or peg_5391.
- 2 Diisopentadecanoylphosphatidylglycerol <-> Glycerol + Isopentadecanoylcardiolipin (B. subtilis) in the cytosol. isopentadecanoyl-cardiolipin synthase, encoded by peg_2155 or peg_5307 or peg_5391.
- 2 Phosphatidylglycerol dioctadecanoyl <-> Glycerol + Stearoylcardiolipin (B. subtilis) in the cytosol. stearoyl-cardiolipin synthase, encoded by peg_2155 or peg_5307 or peg_5391.
- 2 Phosphatidylglycerol ditetradecanoyl <-> Glycerol + Myristoylcardiolipin (B. subtilis) in the cytosol. myristoyl-cardiolipin synthase, encoded by peg_2155 or peg_5307 or peg_5391.
- 2 Phosphatidylglycerol dihexadecanoyl <-> Palmitoylcardiolipin (B. subtilis) + Glycerol in the cytosol. palmitoyl-cardiolipin synthase, encoded by peg_2155 or peg_5307 or peg_5391.
- 2 Diisotetradecanoylphosphatidylglycerol <-> Glycerol + Isotetradecanoylcardiolipin (B. subtilis) in the cytosol. isotetradecanoyl-cardiolipin synthase, encoded by peg_2155 or peg_5307 or peg_5391.
- 2 Dianteisoheptadecanoylphosphatidylglycerol <-> Glycerol + Anteisoheptadecanoylcardiolipin (B. subtilis) in the cytosol. anteisoheptadecanoyl-cardiolipin synthase, encoded by peg_2155 or peg_5307 or peg_5391.
- H2O + Glycerophosphoglycerol <-> Glycerol + Glycerol-3-phosphate in the cytosol. Glycerophosphodiester phosphodiesterase (Glycerophosphoglycerol) (EC 3.1.4.46), encoded by peg_2352 or peg_2990 or peg_4790 or peg_348.
- Glycerol-3-phosphate + fa6coa -> 1-isohexadecanoyl-sn-glycerol 3-phosphate + CoA in the cytosol. isohexadecanoyl-glycerol-3-phosphate O-acyltransferase (EC 2.3.1.15), encoded by peg_582 or peg_3673 or peg_2969.
- 1-isohexadecanoyl-sn-glycerol 3-phosphate + fa6coa -> 1,2-diisohexadecanoyl-sn-glycerol 3-phosphate + CoA in the cytosol. isohexadecanoyl-1-acylglycerol-3-phosphate O-acyltransferase (EC 2.3.1.51), encoded by peg_5 or peg_2537.
- 1,2-diisohexadecanoyl-sn-glycerol 3-phosphate + CTP <-> CDP-1,2-diisohexadecanoylglycerol + PPi in the cytosol. isohexadecanoyl-phosphatidate cytidylyltransferase (EC 2.7.7.41), encoded by peg_3651 or peg_2536.
- CDP-1,2-diisohexadecanoylglycerol + L-Serine -> CMP + Diisohexadecanoylphosphatidylserine + H+ in the cytosol. isohexadecanoyl-CDPdiacylglycerol-serine O-phosphatidyltransferase (EC 2.7.8.8), encoded by peg_4691.
- Diisohexadecanoylphosphatidylserine + 2 H+ <-> Diisohexadecanoylphosphatidylethanolamine + CO2 in the cytosol. isohexadecanoyl-phosphatidylserine decarboxylase (EC 4.1.1.65), encoded by peg_4954.
- CDP-1,2-diisohexadecanoylglycerol + Glycerol-3-phosphate <-> Diisohexadecanoylphosphatidylglycerophosphate + CMP in the cytosol. isohexadecanoyl-CDPdiacylglycerol:sn-glycerol-3-phosphate 3-phosphatidyltransferase (EC 2.7.8.5), encoded by peg_2584 or peg_2541.
- Diisohexadecanoylphosphatidylglycerophosphate + H2O -> Diisohexadecanoylphosphatidylglycerol + H+ + Phosphate in the cytosol. isohexadecanoyl-Phosphatidylglycerophosphate phosphohydrolase (EC 3.1.3.27), encoded by peg_4049.
- ATP + 1,2-Diisohexadecanoyl-sn-glycerol <-> ADP + 1,2-diisohexadecanoyl-sn-glycerol 3-phosphate in the cytosol. isohexadecanoyl-Diacylglycerol kinase (EC 2.7.1.107), encoded by peg_3603.
- Myristoyl-CoA + Glycerol-3-phosphate -> 1-tetradecanoyl-sn-glycerol 3-phosphate + CoA in the cytosol. myristoyl-glycerol-3-phosphate O-acyltransferase (EC 2.3.1.15), encoded by peg_582 or peg_3673 or peg_2969.
- 1-tetradecanoyl-sn-glycerol 3-phosphate + Myristoyl-ACP -> 1,2-ditetradecanoyl-sn-glycerol 3-phosphate + ACP in the cytosol. 1-tetradecanoyl-sn-glycerol 3-phosphate O-acyltransferase (n-C14:0) (EC 2.3.1.51), encoded by peg_5 or peg_2537.
- 2-Methylbutyryl-CoA + ACP <-> 2-methylbutyryl-ACP + CoA in the cytosol. 2-methylbutanoyl-CoA:[acyl-carrier-protein] transferase (EC 2.3.1.0), encoded by peg_2968.
- 2-methylbutyryl-ACP + Malonyl-acyl-carrierprotein- + H+ -> 4-methyl-3-oxo-hexanoyl-ACP + ACP + CO2 in the cytosol. 4-methyl-3-oxo-hexanoyl-ACP:malonyl-[acyl-carrier-protein] C-acyltransferase (decarboxylating) (EC 2.3.1.0), encoded by peg_2965.
- Isovaleryl-CoA + ACP <-> CoA + isovaleryl-ACP in the cytosol. 3-methylbutanoyl-CoA:[acyl-carrier-protein] transferase (EC 2.3.1.0), encoded by peg_2968.
- Malonyl-acyl-carrierprotein- + H+ + isovaleryl-ACP -> 5-methyl-3-oxo-hexanoyl-ACP + ACP + CO2 in the cytosol. 3-methylbutanoyl-ACP:malonyl-[acyl-carrier-protein] C-acyltransferase (decarboxylating) (EC 2.3.1.0), encoded by peg_2965.
- 14-methyl-hexa-decanoyl-ACP + CoA <-> fa12coa + ACP in the cytosol. 14-methyl-hexa-decanoyl-ACP:[acyl-carrier-protein] transferase (EC 2.3.1.0), encoded by peg_2968.
- fa12coa + 1-anteisoheptadecanoyl-sn-glycerol 3-phosphate -> 1,2-dianteisoheptadecanoyl-sn-glycerol 3-phosphate + CoA in the cytosol. anteisoheptadecanoyl-1-acylglycerol-3-phosphate O-acyltransferase (EC 2.3.1.51), encoded by peg_5 or peg_2537.
- 1,2-dianteisoheptadecanoyl-sn-glycerol 3-phosphate + CTP <-> CDP-1,2-dianteisoheptadecanoylglycerol + PPi in the cytosol. anteisoheptadecanoyl-phosphatidate cytidylyltransferase (EC 2.7.7.41), encoded by peg_3651 or peg_2536.
- L-Serine + CDP-1,2-dianteisoheptadecanoylglycerol -> Dianteisoheptadecanoylphosphatidylserine + CMP + H+ in the cytosol. anteisoheptadecanoyl-CDPdiacylglycerol-serine O-phosphatidyltransferase (EC 2.7.8.8), encoded by peg_4691.
- Dianteisoheptadecanoylphosphatidylserine + 2 H+ <-> Dianteisoheptadecanoylphosphatidylethanolamine + CO2 in the cytosol. anteisoheptadecanoyl-phosphatidylserine decarboxylase (EC 4.1.1.65), encoded by peg_4954.
- 40 ATP + 7.05816e-06 CMP + 3.43312e-06 NAD + 6.04449e-06 Riboflavin + 3.15338e-05 Peptidoglycan polymer (n subunits) + 1.0725e-05 Phosphatidylglycerol dioctadecanoyl + 7.42721e-06 GSH + 4.05844e-05 Fe2+ + 6.56858e-06 AMP + 1.53563e-05 Spermidine + 3.70151e-06 Heme + 3.85208e-05 Co2+ + 4.73485e-06 CTP + 2.52525e-05 Putrescine + 1.11259e-05 Diisoheptadecanoylphosphatidylglycerol + 0.05 mRNA + 5.69995e-06 Stearoylcardiolipin (B. subtilis) + 1.49844e-05 core oligosaccharide lipid A + 5.69606e-06 S-Adenosyl-L-methionine + 5.15358e-06 GDP + 5.37288e-06 TPP + 9.23873e-06 Pyridoxal phosphate + 2.503e-06 Siroheme + 4.05844e-05 fe3 + 40 H2O + 1.29132e-05 PPi + 6.36618e-06 ACP + 0.5 Protein + 0.025 DNA + 3.6075e-05 Cu2+ + 4.13223e-05 Mn2+ + 5.68182e-05 Ca2+ + 5.92698e-06 Isoheptadecanoylcardiolipin (B. subtilis) + 5.92698e-06 Anteisoheptadecanoylcardiolipin (B. subtilis) + 2.36742e-05 Sulfate + 3.4965e-05 Zn2+ + 2.97477e-06 CoA + 4.37063e-06 GTP + 6.49351e-05 Cl- + 4.97315e-06 5-Methyltetrahydrofolate + 1.15902e-05 Diisoheptadecanoylphosphatidylethanolamine + 9.4697e-05 Mg + 1.43935e-06 Calomide + 6.27825e-06 GMP + 3.06711e-06 NADP + 5.13031e-06 Tetrahydrofolate + 2.90259e-06 FAD + 5.82751e-05 K+ + 1.11557e-05 phosphatidylethanolamine dioctadecanoyl + 5.66765e-06 CDP + 1.15902e-05 Dianteisoheptadecanoylphosphatidylethanolamine + 1.11259e-05 Dianteisoheptadecanoylphosphatidylglycerol + 3.13048e-06 Ubiquinone-8 + 6.76407e-05 Bactoprenyl diphosphate + 4.82532e-06 10-Formyltetrahydrofolate -> 40 ADP + 1.43935e-06 Dimethylbenzimidazole + 6.36618e-06 apo-ACP + 3.15338e-05 Peptidoglycan polymer (n-1 subunits) + Biomass + 40 H+ + 1.43935e-06 Cobinamide + 40 Phosphate in the cytosol. Biomass, encoded by BOF.
- Peptidoglycan polymer (n-1 subunits) + Undecaprenyl-diphospho-N-acetylmuramoyl--N-acetylglucosamine-L-ala-D-glu-meso-2-6-diaminopimeloyl-D-ala-D-ala <-> Peptidoglycan polymer (n subunits) + Bactoprenyl diphosphate in the cytosol. Peptidoglycan subunit synthesis, encoded by peg_4698.
- Glycerol-3-phosphate + CDP-1,2-dianteisoheptadecanoylglycerol <-> CMP + Dianteisoheptadecanoylphosphatidylglycerophosphate in the cytosol. anteisoheptadecanoyl-CDPdiacylglycerol:sn-glycerol-3-phosphate 3-phosphatidyltransferase (EC 2.7.8.5), encoded by peg_2584 or peg_2541.
- H2O + Dianteisoheptadecanoylphosphatidylglycerophosphate -> Dianteisoheptadecanoylphosphatidylglycerol + H+ + Phosphate in the cytosol. anteisoheptadecanoyl-Phosphatidylglycerophosphate phosphohydrolase (EC 3.1.3.27), encoded by peg_4049.
- ATP + 1,2-Dianteisoheptadecanoyl-sn-glycerol <-> ADP + 1,2-dianteisoheptadecanoyl-sn-glycerol 3-phosphate in the cytosol. anteisoheptadecanoyl-Diacylglycerol kinase (EC 2.7.1.107), encoded by peg_3603.
- fa12coa + Glycerol-3-phosphate -> 1-anteisoheptadecanoyl-sn-glycerol 3-phosphate + CoA in the cytosol. anteisoheptadecanoyl-glycerol-3-phosphate O-acyltransferase (EC 2.3.1.15), encoded by peg_582 or peg_3673 or peg_2969.
- CoA + 13-methyl-tetra-decanoyl-ACP <-> fa3coa + ACP in the cytosol. 13-methyl-tetra-decanoyl-ACP:[acyl-carrier-protein] transferase (EC 2.3.1.0), encoded by peg_2968.
- fa3coa + 1-isopentadecanoyl-sn-glycerol 3-phosphate -> 1,2-diisopentadecanoyl-sn-glycerol 3-phosphate + CoA in the cytosol. isopentadecanoyl-1-acylglycerol-3-phosphate O-acyltransferase (EC 2.3.1.51), encoded by peg_5 or peg_2537.
- 1,2-diisopentadecanoyl-sn-glycerol 3-phosphate + CTP <-> PPi + CDP-1,2-diisopentadecanoylglycerol in the cytosol. isopentadecanoyl-phosphatidate cytidylyltransferase (EC 2.7.7.41), encoded by peg_3651 or peg_2536.
- L-Serine + CDP-1,2-diisopentadecanoylglycerol -> CMP + Diisopentadecanoylphosphatidylserine + H+ in the cytosol. isopentadecanoyl-CDPdiacylglycerol-serine O-phosphatidyltransferase (EC 2.7.8.8), encoded by peg_4691.
- Diisopentadecanoylphosphatidylserine + 2 H+ <-> Diisopentadecanoylphosphatidylethanolamine + CO2 in the cytosol. isopentadecanoyl-phosphatidylserine decarboxylase (EC 4.1.1.65), encoded by peg_4954.
- Glycerol-3-phosphate + CDP-1,2-diisopentadecanoylglycerol <-> Diisopentadecanoylphosphatidylglycerophosphate + CMP in the cytosol. isopentadecanoyl-CDPdiacylglycerol:sn-glycerol-3-phosphate 3-phosphatidyltransferase (EC 2.7.8.5), encoded by peg_2584 or peg_2541.
- Diisopentadecanoylphosphatidylglycerophosphate + H2O -> Diisopentadecanoylphosphatidylglycerol + H+ + Phosphate in the cytosol. isopentadecanoyl-Phosphatidylglycerophosphate phosphohydrolase (EC 3.1.3.27), encoded by peg_4049.
- 1,2-Diisopentadecanoyl-sn-glycerol + ATP <-> ADP + 1,2-diisopentadecanoyl-sn-glycerol 3-phosphate in the cytosol. isopentadecanoyl-Diacylglycerol kinase (EC 2.7.1.107), encoded by peg_3603.
- Glycerol-3-phosphate + fa3coa -> CoA + 1-isopentadecanoyl-sn-glycerol 3-phosphate in the cytosol. isopentadecanoyl-glycerol-3-phosphate O-acyltransferase (EC 2.3.1.15), encoded by peg_582 or peg_3673 or peg_2969.
- 15-methyl-hexa-decanoyl-ACP + CoA <-> fa11coa + ACP in the cytosol. 15-methyl-hexa-decanoyl-ACP:[acyl-carrier-protein] transferase (EC 2.3.1.0), encoded by peg_2968.
- fa11coa + 1-isoheptadecanoyl-sn-glycerol 3-phosphate -> 1,2-diisoheptadecanoyl-sn-glycerol 3-phosphate + CoA in the cytosol. isoheptadecanoyl-1-acylglycerol-3-phosphate O-acyltransferase (EC 2.3.1.51), encoded by peg_5 or peg_2537.
- 1,2-diisoheptadecanoyl-sn-glycerol 3-phosphate + CTP <-> CDP-1,2-diisoheptadecanoylglycerol + PPi in the cytosol. isoheptadecanoyl-phosphatidate cytidylyltransferase (EC 2.7.7.41), encoded by peg_3651 or peg_2536.
- L-Serine + CDP-1,2-diisoheptadecanoylglycerol -> Diisoheptadecanoylphosphatidylserine + CMP + H+ in the cytosol. isoheptadecanoyl-CDPdiacylglycerol-serine O-phosphatidyltransferase (EC 2.7.8.8), encoded by peg_4691.
- Diisoheptadecanoylphosphatidylserine + 2 H+ <-> Diisoheptadecanoylphosphatidylethanolamine + CO2 in the cytosol. isoheptadecanoyl-phosphatidylserine decarboxylase (EC 4.1.1.65), encoded by peg_4954.
- ATP + 1,2-Diisoheptadecanoyl-sn-glycerol <-> ADP + 1,2-diisoheptadecanoyl-sn-glycerol 3-phosphate in the cytosol. isoheptadecanoyl-Diacylglycerol kinase (EC 2.7.1.107), encoded by peg_3603.
- fa11coa + Glycerol-3-phosphate -> 1-isoheptadecanoyl-sn-glycerol 3-phosphate + CoA in the cytosol. isoheptadecanoyl-glycerol-3-phosphate O-acyltransferase (EC 2.3.1.15), encoded by peg_582 or peg_3673 or peg_2969.
- 12-methyl-tridecanoyl-ACP + CoA <-> fa1coa + ACP in the cytosol. 12-methyl-tridecanoyl-ACP:[acyl-carrier-protein] transferase (EC 2.3.1.0), encoded by peg_2968.
- 1-isotetradecanoyl-sn-glycerol 3-phosphate + fa1coa -> 1,2-diisotetradecanoyl-sn-glycerol 3-phosphate + CoA in the cytosol. isotetradecanoyl-1-acylglycerol-3-phosphate O-acyltransferase (EC 2.3.1.51), encoded by peg_5 or peg_2537.
- 1,2-diisotetradecanoyl-sn-glycerol 3-phosphate + CTP <-> CDP-1,2-diisotetradecanoylglycerol + PPi in the cytosol. isotetradecanoyl-phosphatidate cytidylyltransferase (EC 2.7.7.41), encoded by peg_3651 or peg_2536.
- L-Serine + CDP-1,2-diisotetradecanoylglycerol -> CMP + Diisotetradecanoylphosphatidylserine + H+ in the cytosol. isotetradecanoyl-CDPdiacylglycerol-serine O-phosphatidyltransferase (EC 2.7.8.8), encoded by peg_4691.
- Diisotetradecanoylphosphatidylserine + 2 H+ <-> Diisotetradecanoylphosphatidylethanolamine + CO2 in the cytosol. isotetradecanoyl-phosphatidylserine decarboxylase (EC 4.1.1.65), encoded by peg_4954.
- Glycerol-3-phosphate + CDP-1,2-diisotetradecanoylglycerol <-> Diisotetradecanoylphosphatidylglycerophosphate + CMP in the cytosol. isotetradecanoyl-CDPdiacylglycerol:sn-glycerol-3-phosphate 3-phosphatidyltransferase (EC 2.7.8.5), encoded by peg_2584 or peg_2541.
- Diisotetradecanoylphosphatidylglycerophosphate + H2O -> Diisotetradecanoylphosphatidylglycerol + H+ + Phosphate in the cytosol. isotetradecanoyl-Phosphatidylglycerophosphate phosphohydrolase (EC 3.1.3.27), encoded by peg_4049.
- ATP + 1,2-Diisotetradecanoyl-sn-glycerol <-> ADP + 1,2-diisotetradecanoyl-sn-glycerol 3-phosphate in the cytosol. isotetradecanoyl-Diacylglycerol kinase (EC 2.7.1.107), encoded by peg_3603.
- Glycerol-3-phosphate + fa1coa -> 1-isotetradecanoyl-sn-glycerol 3-phosphate + CoA in the cytosol. isotetradecanoyl-glycerol-3-phosphate O-acyltransferase (EC 2.3.1.15), encoded by peg_582 or peg_3673 or peg_2969.
- 12-methyl-tetra-decanoyl-ACP + CoA <-> fa4coa + ACP in the cytosol. 12-methyl-tetra-decanoyl-ACP:[acyl-carrier-protein] transferase (EC 2.3.1.0), encoded by peg_2968.
- fa4coa + 1-anteisopentadecanoyl-sn-glycerol 3-phosphate -> CoA + 1,2-dianteisopentadecanoyl-sn-glycerol 3-phosphate in the cytosol. anteisopentadecanoyl-1-acylglycerol-3-phosphate O-acyltransferase (EC 2.3.1.51), encoded by peg_5 or peg_2537.
- 1,2-dianteisopentadecanoyl-sn-glycerol 3-phosphate + CTP <-> CDP-1,2-dianteisopentadecanoylglycerol + PPi in the cytosol. anteisopentadecanoyl-phosphatidate cytidylyltransferase (EC 2.7.7.41), encoded by peg_3651 or peg_2536.
- CDP-1,2-dianteisopentadecanoylglycerol + L-Serine -> CMP + H+ + Dianteisopentadecanoylphosphatidylserine in the cytosol. anteisopentadecanoyl-CDPdiacylglycerol-serine O-phosphatidyltransferase (EC 2.7.8.8), encoded by peg_4691.
- 2 H+ + Dianteisopentadecanoylphosphatidylserine <-> Dianteisopentadecanoylphosphatidylethanolamine + CO2 in the cytosol. anteisopentadecanoyl-phosphatidylserine decarboxylase (EC 4.1.1.65), encoded by peg_4954.
- CDP-1,2-dianteisopentadecanoylglycerol + Glycerol-3-phosphate <-> Dianteisopentadecanoylphosphatidylglycerophosphate + CMP in the cytosol. anteisopentadecanoyl-CDPdiacylglycerol:sn-glycerol-3-phosphate 3-phosphatidyltransferase (EC 2.7.8.5), encoded by peg_2584 or peg_2541.
- Dianteisopentadecanoylphosphatidylglycerophosphate + H2O -> Dianteisopentadecanoylphosphatidylglycerol + H+ + Phosphate in the cytosol. anteisopentadecanoyl-Phosphatidylglycerophosphate phosphohydrolase (EC 3.1.3.27), encoded by peg_4049.
- ATP + 1,2-Dianteisopentadecanoyl-sn-glycerol <-> ADP + 1,2-dianteisopentadecanoyl-sn-glycerol 3-phosphate in the cytosol. anteisopentadecanoyl-Diacylglycerol kinase (EC 2.7.1.107), encoded by peg_3603.
- fa4coa + Glycerol-3-phosphate -> CoA + 1-anteisopentadecanoyl-sn-glycerol 3-phosphate in the cytosol. anteisopentadecanoyl-glycerol-3-phosphate O-acyltransferase (EC 2.3.1.15), encoded by peg_582 or peg_3673 or peg_2969.
- 14-methyl-pentadecanoyl-ACP + CoA <-> fa6coa + ACP in the cytosol. 14-methyl-pentadecanoyl-ACP:[acyl-carrier-protein] transferase (EC 2.3.1.0), encoded by peg_2968.
- CoA + Myristoyl-ACP <-> Myristoyl-CoA + ACP in the cytosol. tetradecanoyl-ACP:[acyl-carrier-protein] transferase, encoded by peg_2968.
- Myristoyl-CoA + 1-tetradecanoyl-sn-glycerol 3-phosphate -> CoA + 1,2-ditetradecanoyl-sn-glycerol 3-phosphate in the cytosol. myristoyl-1-acylglycerol-3-phosphate O-acyltransferase (EC 2.3.1.51), encoded by peg_5 or peg_2537.
- 1,2-ditetradecanoyl-sn-glycerol 3-phosphate + CTP <-> CDP-1,2-ditetradecanoylglycerol + PPi in the cytosol. CDP-diacylglycerol synthetase (n-C14:0) (EC 2.7.7.41), encoded by peg_3651 or peg_2536.
- CDP-1,2-ditetradecanoylglycerol + L-Serine -> phosphatidylserine ditetradecanoyl + CMP + H+ in the cytosol. Phosphatidylserine syntase (n-C14:0) (EC 2.7.8.8), encoded by peg_4691.
- phosphatidylserine ditetradecanoyl + 2 H+ <-> phosphatidylethanolamine ditetradecanoyl + CO2 in the cytosol. Phosphatidylserine decarboxylase (n-C14:0) (EC 4.1.1.65), encoded by peg_4954.
- CDP-1,2-ditetradecanoylglycerol + Glycerol-3-phosphate <-> CMP + Phosphatidylglycerophosphate ditetradecanoyl in the cytosol. Phosphatidylglycerol synthase (n-C14:0) (EC 2.7.8.5), encoded by peg_2584 or peg_2541.
- H2O + Phosphatidylglycerophosphate ditetradecanoyl -> H+ + Phosphatidylglycerol ditetradecanoyl + Phosphate in the cytosol. phosphatidylglycerol phosphate phosphatase (n-C14:0) (EC 3.1.3.27), encoded by peg_4049.
- 1,2-Diacyl-sn-glycerol ditetradecanoyl + ATP <-> ADP + 1,2-ditetradecanoyl-sn-glycerol 3-phosphate in the cytosol. diacylglycerol kinase (n-C14:0) (EC 2.7.1.107), encoded by peg_3603.
- CoA + Octodecanoyl-ACP <-> strcoa + ACP in the cytosol. stearyl-ACP:[acyl-carrier-protein] transferase (EC 2.3.1.3), encoded by peg_2968.
- 1-octadecanoyl-sn-glycerol 3-phosphate + strcoa -> 1,2-dioctadecanoyl-sn-glycerol 3-phosphate + CoA in the cytosol. stearoyl-1-acylglycerol-3-phosphate O-acyltransferase (EC 2.3.1.51), encoded by peg_5 or peg_2537.
- 1,2-dioctadecanoyl-sn-glycerol 3-phosphate + CTP <-> CDP-1,2-dioctadecanoylglycerol + PPi in the cytosol. CDP-diacylglycerol synthetase (n-C18:0) (EC 2.7.7.41), encoded by peg_3651 or peg_2536.
- L-Serine + CDP-1,2-dioctadecanoylglycerol -> CMP + phosphatidylserine dioctadecanoyl + H+ in the cytosol. Phosphatidylserine syntase (n-C18:0) (EC 2.7.8.8), encoded by peg_4691.
- phosphatidylserine dioctadecanoyl + 2 H+ <-> phosphatidylethanolamine dioctadecanoyl + CO2 in the cytosol. Phosphatidylserine decarboxylase (n-C18:0) (EC 4.1.1.65), encoded by peg_4954.
- CDP-1,2-dioctadecanoylglycerol + Glycerol-3-phosphate <-> CMP + Phosphatidylglycerophosphate dioctadecanoyl in the cytosol. Phosphatidylglycerol synthase (n-C18:0) (EC 2.7.8.5), encoded by peg_2584 or peg_2541.
- Phosphatidylglycerophosphate dioctadecanoyl + H2O -> H+ + Phosphatidylglycerol dioctadecanoyl + Phosphate in the cytosol. phosphatidylglycerol phosphate phosphatase (n-C18:0) (EC 3.1.3.27), encoded by peg_4049.
- ATP + 1,2-Diacyl-sn-glycerol dioctadecanoyl <-> 1,2-dioctadecanoyl-sn-glycerol 3-phosphate + ADP in the cytosol. diacylglycerol kinase (n-C18:0) (EC 2.7.1.107), encoded by peg_3603.
- Isobutyryl-CoA + ACP <-> isobutyryl-ACP + CoA in the cytosol. 2-methylpropionyl-CoA:[acyl-carrier-protein] transferase (EC 2.3.1.0), encoded by peg_2968.
- Malonyl-acyl-carrierprotein- + isobutyryl-ACP + H+ -> 4-methyl-3-oxo-pentanoyl-ACP + ACP + CO2 in the cytosol. 2-methylpropionyl-ACP:malonyl-[acyl-carrier-protein] C-acyltransferase (decarboxylating) (EC 2.3.1.0), encoded by peg_2965.
- 4-methyl-3-oxo-pentanoyl-ACP + H+ + NADPH <-> 4-methyl-3-hydroxy-pentanoyl-ACP + NADP in the cytosol. 4-methyl-3-oxo-pentanoyl-ACP:NADP+ oxidoreductase (EC 1.1.1.0), encoded by peg_4784 or peg_2967.
- 4-methyl-3-hydroxy-pentanoyl-ACP <-> H2O + 4-methyl-trans-pent-2-enoyl-ACP in the cytosol. 4-methyl-3-hydroxy-pentanoyl-ACP hydro-lyase (EC 4.2.1.0), encoded by peg_3645.
- NADH + H+ + 4-methyl-trans-pent-2-enoyl-ACP -> 4-methyl-pentanoyl-ACP + NAD in the cytosol. 4-methyl-trans-pent-2-enoyl-ACP:NAD+ oxidoreductase (A-specific) (EC 1.3.1.0), encoded by peg_1807.
- 4-methyl-pentanoyl-ACP + Malonyl-acyl-carrierprotein- + H+ -> 6-methyl-3-oxo-heptanoyl-ACP + ACP + CO2 in the cytosol. 4-methyl-pentanoyl-ACP:malonyl-[acyl-carrier-protein] C-acyltransferase (decarboxylating) (EC 2.3.1.0), encoded by peg_2965.
- 6-methyl-3-oxo-heptanoyl-ACP + H+ + NADPH <-> NADP + 6-methyl-3-hydroxy-heptanoyl-ACP in the cytosol. 6-methyl-3-oxo-heptanoyl-ACP:NADP+ oxidoreductase (EC 1.1.1.0), encoded by peg_4784 or peg_2967.
- 6-methyl-3-hydroxy-heptanoyl-ACP <-> 6-methyl-trans-hept-2-enoyl-ACP + H2O in the cytosol. 6-methyl-3-hydroxy-heptanoyl-ACP hydro-lyase (EC 4.2.1.0), encoded by peg_3645.
- 6-methyl-trans-hept-2-enoyl-ACP + NADH + H+ -> 6-methyl-heptanoyl-ACP + NAD in the cytosol. 6-methyl-trans-hept-2-enoyl-ACP:NAD+ oxidoreductase (A-specific) (EC 1.3.1.0), encoded by peg_1807.
- 6-methyl-heptanoyl-ACP + Malonyl-acyl-carrierprotein- + H+ -> 8-methyl-3-oxo-nonanoyl-ACP + ACP + CO2 in the cytosol. 6-methyl-heptanoyl-ACP:malonyl-[acyl-carrier-protein] C-acyltransferase (decarboxylating) (EC 2.3.1.0), encoded by peg_2965.
- 8-methyl-3-oxo-nonanoyl-ACP + H+ + NADPH <-> NADP + 8-methyl-3-hydroxy-nonanoyl-ACP in the cytosol. 8-methyl-3-oxo-nonanoyl-ACP:NADP+ oxidoreductase (EC 1.1.1.0), encoded by peg_4784 or peg_2967.
- 8-methyl-3-hydroxy-nonanoyl-ACP <-> 8-methyl-trans-non-2-enoyl-ACP + H2O in the cytosol. 8-methyl-3-hydroxy-nonanoyl-ACP hydro-lyase (EC 4.2.1.0), encoded by peg_3645.
- 8-methyl-trans-non-2-enoyl-ACP + NADH + H+ -> NAD + 8-methyl-nonanoyl-ACP in the cytosol. 8-methyl-trans-non-2-enoyl-ACP:NAD+ oxidoreductase (A-specific) (EC 1.3.1.0), encoded by peg_1807.
- Malonyl-acyl-carrierprotein- + 8-methyl-nonanoyl-ACP + H+ -> 10-methyl-3-oxo-undecanoyl-ACP + ACP + CO2 in the cytosol. 8-methyl-nonanoyl-ACP:malonyl-[acyl-carrier-protein] C-acyltransferase (decarboxylating) (EC 2.3.1.0), encoded by peg_2965.
- 10-methyl-3-oxo-undecanoyl-ACP + H+ + NADPH <-> 10-methyl-3-hydroxy-undecanoyl-ACP + NADP in the cytosol. 10-methyl-3-oxo-undecanoyl-ACP:NADP+ oxidoreductase (EC 1.1.1.0), encoded by peg_4784 or peg_2967.
- 10-methyl-3-hydroxy-undecanoyl-ACP <-> 10-methyl-trans-undec-2-enoyl-ACP + H2O in the cytosol. 10-methyl-3-hydroxy-undecanoyl-ACP hydro-lyase (EC 4.2.1.0), encoded by peg_3645.
- 10-methyl-trans-undec-2-enoyl-ACP + NADH + H+ -> 10-methyl-undecanoyl-ACP + NAD in the cytosol. 10-methyl-trans-undec-2-enoyl-ACP:NAD+ oxidoreductase (A-specific) (EC 1.3.1.0), encoded by peg_1807.
- 10-methyl-undecanoyl-ACP + Malonyl-acyl-carrierprotein- + H+ -> 12-methyl-3-oxo-tridecanoyl-ACP + ACP + CO2 in the cytosol. 10-methyl-undecanoyl-ACP:malonyl-[acyl-carrier-protein] C-acyltransferase (decarboxylating) (EC 2.3.1.0), encoded by peg_2965.